Ascorbate and aldarate metabolism in Enterococcus faecium Aus0085
Subsystem of 1305849.3 (emmamglass/Bacterial_Pathogens_GENRE_Database), a genome-scale metabolic model of Enterococcus faecium Aus0085. It holds 5 reactions and 15 genes.
The model file names no subsystems; reactions are grouped by the subsystem or pathway that their identifiers have in BiGG, VMH, KEGG or MetaCyc, so a group may be only a fragment of its pathway.
Identifiers like eav:EH197_03245 are KEGG genes, often of other species, which seem to stand in for this genome's matching genes.

1. rxn07486 (rxn07486_c), EC 2.7.1.69
   L-Ascorbate + Protein N-pros-phosphohistidine <-> L-Ascorbate 6-phosphate + Protein histidine  (cytosol)
   Genes: eav:EH197_03245 or efc:EFAU004_01272 or efc:EFAU004_01270 or efau:EFAU085_00292 or blh:BaLi_c05120 or efc:EFAU004_00939 or efc:EFAU004_00355 or bli:BL01774 or pih:UB51_09680 or efau:EFAU085_01067 or vpn:A21D_03954 or efc:EFAU004_00938

2. L-ascorbate 6-phosphate lactonase (rxn07492_c), EC 3.1.1.-
   H2O + L-Ascorbate 6-phosphate <-> 3-keto-L-gulonate-6-phosphate  (cytosol)
   Genes: ppsc:EHS13_04900 or efc:EFAU004_01273

3. rxn07487 (rxn07487_c), EC 5.1.3.-, 5.1.3.18
   GDP-mannose <-> GDP-L-gulose  (cytosol)
   Genes: dun:FDZ78_05715

4. rxn07488 (rxn07488_c), EC 5.1.3.-
   GDP-L-gulose <-> GDP-L-galactose  (cytosol)
   Genes: dun:FDZ78_05715

5. Gdp-Mannose 3,5-Epimerase (rxn31753_c), EC 5.1.3.18
   GDP-mannose <-> GDP-L-galactose  (cytosol)
   Genes: dun:FDZ78_05715

Genes: eav:EH197_03245, efc:EFAU004_01272, efc:EFAU004_01270, efau:EFAU085_00292, blh:BaLi_c05120, efc:EFAU004_00939, efc:EFAU004_00355, bli:BL01774, pih:UB51_09680, efau:EFAU085_01067, vpn:A21D_03954, efc:EFAU004_00938, ppsc:EHS13_04900, efc:EFAU004_01273, dun:FDZ78_05715